SRR22360839_bin.14 (ParkinsonLab/Chicken_microbiome): salinosporamide A biosynthesis
Organism: an organism or community that the file does not name
11 reactions and 2 genes.

reaction | equation | compartment | EC | gene rule | PMID
Adenosine:phosphate alpha-D-ribosyltransferase | Phosphate + Adenosine <=> Adenine + Ribose 1-phosphate | cytosol | 2.4.2.1 | k141_82965_117_806 | -
Deoxyadenosine:orthophosphate ribosyltransferase | Phosphate + Deoxyadenosine <=> Adenine + deoxyribose-1-phosphate | cytosol | 2.4.2.1 | k141_82965_117_806 | -
Deoxyguanosine:orthophosphate ribosyltransferase | Phosphate + Deoxyguanosine <=> Guanine + deoxyribose-1-phosphate | cytosol | 2.4.2.1 | k141_82965_117_806 or k141_83638_69_890 | -
guanosine:phosphate alpha-D-ribosyltransferase | Phosphate + Guanosine <=> Guanine + Ribose 1-phosphate | cytosol | 2.4.2.1 | k141_82965_117_806 | -
inosine:phosphate alpha-D-ribosyltransferase | Phosphate + Inosine <=> Ribose 1-phosphate + HYXN | cytosol | 2.4.2.1 | k141_82965_117_806 | -
Deoxyinosine:orthophosphate ribosyltransferase | Phosphate + Deoxyinosine <=> deoxyribose-1-phosphate + HYXN | cytosol | 2.4.2.1 | k141_82965_117_806 or k141_83638_69_890 | -
deoxyuridine:orthophosphate 2-deoxy-D-ribosyltransferase | Phosphate + Deoxyuridine <=> Uracil + deoxyribose-1-phosphate | cytosol | 2.4.2.1 | k141_82965_117_806 or k141_83638_69_890 | -
purine-nucleoside:phosphate ribosyltransferase | Phosphate + Nebularine <=> Ribose 1-phosphate + Purine | cytosol | 2.4.2.1 | k141_82965_117_806 | -
N-Ribosylnicotinamide:orthophosphate ribosyltransferase | Phosphate + N-Ribosylnicotinamide => H+ + Ribose 1-phosphate + Nicotinamide | cytosol | 2.4.2.1 | k141_82965_117_806 | -
Nicotinate D-ribonucleoside:orthophosphate ribosyltransferase | Phosphate + Nicotinate D-ribonucleoside => H+ + Ribose 1-phosphate + Niacin | cytosol | 2.4.2.1 | k141_82965_117_806 | -
Xanthosine:orthophosphate ribosyltransferase | Phosphate + Xanthosine => Ribose 1-phosphate + XAN | cytosol | 2.4.2.1 | k141_82965_117_806 | -

Genes: k141_82965_117_806, k141_83638_69_890